SRR9206118.asm1 (Gibbons-Lab/2021_microbiome_course_data): Stickland Reaction
Organism: an organism or community that the file does not name
3 reactions and 2 genes.
The model file names no subsystems; reactions are grouped by the subsystem or pathway that their identifiers have in BiGG, VMH, KEGG or MetaCyc, so a group may be only a fragment of its pathway.

- (S)-3-Methyl-2-oxopentanoate + L-Glutamate ⇌ 2-Oxoglutarate + L-Isoleucine in the cytosol. Branched-chain-amino-acid transaminase, encoded by k141_90_5.
- (S)-3-Methyl-2-oxopentanoate + Coenzyme A + 4 H+ + Nicotinamide adenine dinucleotide → CO2 + 2-methylbutanoyl-CoA + Nicotinamide adenine dinucleotide - reduced in the cytosol. OIVD2E, no gene assigned.
- 3-Methyl-2-oxobutanoate + Coenzyme A + Oxidized ferredoxin → CO2 + Reduced ferredoxin + H+ + Isobutyryl-CoA in the cytosol. VOR2bE, encoded by k141_12_10.

Genes: k141_90_5, k141_12_10